One subsystem of KBase model GCF_000192865.1, a genome-scale metabolic model of Marinomonas mediterranea MMB-1: 3 reactions and 3 genes.
The model file names no subsystems; reactions are grouped by the subsystem or pathway that their identifiers have in BiGG, VMH, KEGG or MetaCyc, so a group may be only a fragment of its pathway.

1. alanine racemase, EC 5.1.1.1
   L-Alanine <=> D-Alanine  (cytosol)
   Genes: MARME_RS00425 and MARME_RS03765

2. D-Alanine:2-oxoglutarate aminotransferase, EC 2.6.1.21
   2-Oxoglutarate + D-Alanine <=> Pyruvate + D-Glutamate  (cytosol)
   Genes: MARME_RS00435

3. D-AlanineD-Alanine ligase (ADP-forming), EC 6.3.2.4
   ATP + 2 D-Alanine => ADP + Phosphate + H+ + Ala-Ala  (cytosol)

Subsystem: D-Alanine metabolism